beta-Alanine metabolism in Rothia dentocariosa ATCC 17931
Subsystem of 762948.4 (emmamglass/Bacterial_Pathogens_GENRE_Database), a genome-scale metabolic model of Rothia dentocariosa ATCC 17931. It holds 5 reactions and 7 genes.
The model file names no subsystems; reactions are grouped by the subsystem or pathway that their identifiers have in BiGG, VMH, KEGG or MetaCyc, so a group may be only a fragment of its pathway.
The model names genes by KEGG entries, such as rdn:HMPREF0733_11439. These are probably homologs, not this organism's own genes.

- 3-Aminopropanal + H2O + NAD <=> NADH + 2 H+ + beta-Alanine in the cytosol. 3-aminopropanal:NAD+ oxidoreductase (EC 1.2.1.-, 1.2.1.19, 1.2.1.3), encoded by rdn:HMPREF0733_11439.
- 2-Oxoglutarate + beta-Alanine <=> 3-Oxopropanoate + L-Glutamate in the cytosol. 3-Aminopropanoate:2-oxoglutarate aminotransferase (EC 2.6.1.19, 2.6.1.55), encoded by rdn:HMPREF0733_11936.
- Pantoate + ATP + beta-Alanine => PAN + PPi + AMP + 2 H+ in the cytosol. Pantoate:Beta-Alanine Ligase (Amp-Forming) (EC 6.3.2.1), encoded by rdn:HMPREF0733_10707.
- 3-Hydroxypropanoyl-CoA <=> H2O + Acrylyl-CoA in the cytosol. 3-Hydroxypropionyl-CoA hydro-lyase (EC 4.2.1.116, 4.2.1.17), encoded by dex:HWD60_13890.
- Acrylyl-CoA + FADH2 => FAD + Propionyl-CoA in the cytosol. Propanoyl-Coa:(Acceptor) 2,3-Oxidoreductase (EC 1.3.99.3), encoded by aak:AA2016_5728 or kit:CFP65_6121 or rdn:HMPREF0733_11794.

Genes: rdn:HMPREF0733_11936, aak:AA2016_5728, kit:CFP65_6121, rdn:HMPREF0733_11794, rdn:HMPREF0733_11439, rdn:HMPREF0733_10707, dex:HWD60_13890